1196184.3 (emmamglass/PATHGENN): Glycerophospholipid metabolism
Organism: Listeria monocytogenes serotype 1/2a str. 08-6997
16 reactions and 20 genes.
The model file names no subsystems; reactions are grouped by the subsystem or pathway that their identifiers have in BiGG, VMH, KEGG or MetaCyc, so a group may be only a fragment of its pathway.
The model names genes by KEGG entries, such as pprf:DPRO_1097. These are probably homologs, not this organism's own genes.

- Phosphatidylethanolamine + H2O <=> 1,2-diacyl-sn-glycerol 3-phosphate + H+ + Aminoethanol in the cytosol. Phosphatidylethanolamine phosphatidohydrolase (EC 3.1.4.4), encoded by pprf:DPRO_1097.
- Aminoethanol => NH3 + Acetaldehyde in the cytosol. Ethanolamine Ammonia-Lyase (Acetaldehyde-Forming) (EC 4.3.1.7), encoded by lmn:LM5578_1247 or lmo:lmo1175 or lmo:lmo1176.
- Lecithin + H2O <=> Choline + H+ + 1,2-diacyl-sn-glycerol 3-phosphate in the cytosol. Phosphatidylcholine phosphatidohydrolase (EC 3.1.4.4), encoded by pprf:DPRO_1097.
- CTP + 1,2-diacyl-sn-glycerol 3-phosphate <=> CDP-diacylglycerol + PPi in the cytosol. CTP:phosphatidate cytidyltransferase (EC 2.7.7.41), encoded by lmo:lmo1316.
- Glycerol-3-phosphate + CDP-diacylglycerol <=> CMP + H+ + Phosphatidylglycerophosphate in the cytosol. CDPdiacylglycerol:sn-glycerol-3-phosphate 3-phosphatidyltransferase (EC 2.7.8.5), encoded by lmo:lmo1396.
- Phosphatidylglycerophosphate + H2O <=> Phosphate + Phosphatidylglycerol in the cytosol. Phosphatidylglycerophosphate phosphohydrolase (EC 3.1.3.27), encoded by bpu:BPUM_2891.
- Phosphatidylglycerol + H2O <=> H+ + Glycerol-3-phosphate + 1,2-Diacyl-sn-glycerol in the cytosol. Phosphatidylglycerol cholinephosphohydrolase (EC 3.1.4.3), encoded by lmn:LM5578_2813.
- Glycerol-3-phosphate + Geranylgeranyl diphosphate => sn-3-O-(Geranylgeranyl)glycerol 1-phosphate + PPi + H+ in the cytosol. Geranylgeranyl Diphosphate:Sn-Glyceryl Phosphate Geranylgeranyltransferase (EC 2.5.1.41), encoded by mez:Mtc_2486.
- NAD + Glycerol-3-phosphate <=> Glycerone-phosphate + NADH + H+ in the cytosol. 1.1.1.8-RXN (EC 1.1.1.94), encoded by lmo:lmo1936.
- NADP + Glycerol-3-phosphate <=> NADPH + H+ + Glycerone-phosphate in the cytosol. Glycerol-3-Phosphate Dehydrogenase (Nad(P)+)-(Nadp) (EC 1.1.1.94), encoded by lmo:lmo1936.
- FAD + Glycerol-3-phosphate <=> FADH2 + Glycerone-phosphate in the cytosol. RXN-6841 (EC 1.1.5.3, 1.1.99.5), encoded by lmo:lmo1293.
- CTP + Glycerol-3-phosphate <=> CDPglycerol + PPi in the cytosol. CTP:sn-glycerol-3-phosphate cytidylyltransferase (EC 2.7.7.39), encoded by lmo:lmo1089.
- H2O + Phosphatidylethanolamine <=> Phosphoethanolamine + 1,2-Diacyl-sn-glycerol + H+ in the cytosol. Phosphatidylethanolamine Ethanolaminephosphohydrolase (EC 3.1.4.3), encoded by lmn:LM5578_2813.
- 2 Phosphatidylglycerol <=> Cardiolipin + Glycerol in the cytosol. cardiolipin synthase (EC 2.7.8.-), encoded by anr:Ana3638_18280 or lmn:LM5578_3015 or lmo:lmo2503 or xph:XppCFBP6546_13635.
- Glycerophosphoethanolamine + H2O => H+ + Glycerol-3-phosphate + Aminoethanol in the cytosol. Glycerophosphodiester phosphodiesterase (Glycerophosphoethanolamine) (EC 3.1.4.2, 3.1.4.46), encoded by lmn:LM5578_0644 or bcf:bcf_13095 or euz:DVS28_a5011 or lmn:LM5578_1430.
- Glycerophosphocholine + H2O => H+ + Glycerol-3-phosphate + Choline in the cytosol. Sn-Glycero-3-Phosphocholine Glycerophosphohydrolase (EC 3.1.4.2, 3.1.4.46), encoded by lmn:LM5578_0644 or bcf:bcf_13095 or euz:DVS28_a5011 or lmn:LM5578_1430.

Genes: mez:Mtc_2486, lmo:lmo1936, pprf:DPRO_1097, lmn:LM5578_2813, anr:Ana3638_18280, lmn:LM5578_3015, lmo:lmo2503, xph:XppCFBP6546_13635, lmn:LM5578_1247, lmo:lmo1175, lmo:lmo1176, lmn:LM5578_0644, bcf:bcf_13095, euz:DVS28_a5011, lmn:LM5578_1430, lmo:lmo1316, bpu:BPUM_2891, lmo:lmo1396, lmo:lmo1293, lmo:lmo1089